De Novo Triacylglycerol Biosynthesis TG(14:0/22:5(7Z,10Z,13Z,16Z,19Z)/18:1(11Z)) (SMP0016878, PW017753)

Organism: Homo sapiens
Category: Metabolite Pathway / Metabolic

Summary
A triglyceride (TG, triacylglycerol, TAG, or triacylglyceride) is an ester derived from glycerol and three fatty acids. Triglycerides are the main constituents of body fat in humans and other animals, as well as vegetable fat. They are also present in the blood to enable the bidirectional transference of adipose fat and blood glucose from the liver, and are a major component of human skin oils. (Wikipedia) De novo biosynthesis of triglycerides is also known as the phosphatidic acid pathway, and it is mainly associated with the liver and adipose tissue. All membrane-localized enzymes are coloured dark green in the image. First, dihydroxyacetone phosphate (or glycerone phosphate) from glycolysis is used by the cytosolic enzyme glycerol-3-phosphate dehydrogenase [NAD(+)] to synthesize sn-glycerol 3-phosphate. Second, the mitochondrial outer membrane enzyme glycerol-3-phosphate acyltransferase esterifies an acyl-group to the sn-1 position of sn-glycerol 3-phosphate to form 1-acyl-sn-glycerol 3-phosphate (lysophosphatidic acid or LPA). The next three steps are localized to the endoplasmic reticulum membrane. The enzyme 1-acyl-sn-glycerol-3-phosphate acyltransferase converts LPA into phosphatidic acid (1,2-diacyl-sn-glycerol 3-phosphate) by esterifying an acyl-group to the sn-2 position of the glycerol backbone. Next, magnesium-dependent phosphatidate phosphatase catalyzes the conversion of phosphatidic acid into diacylglycerol. Last, the enzyme diacylglycerol O-acyltransferase synthesizes triacylglycerol from diacylglycerol and a fatty acyl-CoA.

Proteins
Glycerol-3-phosphate acyltransferase 1, mitochondrial (GPAM, Q9HCL2); Glycerol-3-phosphate dehydrogenase [NAD(+)], cytoplasmic (GPD1, P21695); 1-acyl-sn-glycerol-3-phosphate acyltransferase alpha (AGPAT1, Q99943); Diacylglycerol O-acyltransferase 1 (DGAT1, O75907); Phosphatidate phosphatase LPIN1 (LPIN1, Q14693)

Metabolites
Clupanodonoyl-CoA; Coenzyme A; DG(14:0/22:5(7Z,10Z,13Z,16Z,19Z)/0:0); Dihydroxyacetone phosphate; Glycerol 3-phosphate; Hydrogen Ion; LPA(14:0/0:0); NAD; NADH; PA(14:0/22:5(7Z,10Z,13Z,16Z,19Z)); Phosphate; TG(14:0/22:5(7Z,10Z,13Z,16Z,19Z)/18:1(11Z)); Tetradecanoyl-CoA; Water; cis-Vaccenoyl-CoA

Reactions and transport
1. NADH + Dihydroxyacetone phosphate + Hydrogen Ion => NAD + Glycerol 3-phosphate; enzyme: Glycerol-3-phosphate dehydrogenase [NAD(+)], cytoplasmic (GPD1)
2. Tetradecanoyl-CoA + Glycerol 3-phosphate => Coenzyme A + LPA(14:0/0:0); enzyme: Glycerol-3-phosphate acyltransferase 1, mitochondrial (GPAM)
3. Clupanodonoyl-CoA + LPA(14:0/0:0) => Coenzyme A + PA(14:0/22:5(7Z,10Z,13Z,16Z,19Z)); enzyme: 1-acyl-sn-glycerol-3-phosphate acyltransferase alpha (AGPAT1)
4. Water + PA(14:0/22:5(7Z,10Z,13Z,16Z,19Z)) => DG(14:0/22:5(7Z,10Z,13Z,16Z,19Z)/0:0) + Phosphate; enzyme: Phosphatidate phosphatase LPIN1 (LPIN1)
5. DG(14:0/22:5(7Z,10Z,13Z,16Z,19Z)/0:0) + cis-Vaccenoyl-CoA => Coenzyme A + TG(14:0/22:5(7Z,10Z,13Z,16Z,19Z)/18:1(11Z)); enzyme: Diacylglycerol O-acyltransferase 1 (DGAT1)

Linked pathways
Glycolysis via Dihydroxyacetone phosphate

References
PMID 18238778, PMID 21873652, PMID 16214399, PMID 8944226, PMID 24549054, PMID 7772607, PMID 14702039, PMID 17974005